4-chlorocatechol degradation in Phycisphaera mikurensis
Subsystem of Phycisphaera-mikurensis (paromita98/RECONSTRUCTION-OF-GENOME-SCALE-METABOLIC-MODEL), a genome-scale metabolic model of Phycisphaera mikurensis. It holds 3 reactions and 1 gene.

reaction | equation | compartment | EC | gene rule | PMID
3-oxoadipate:NAD+ oxidoreductase | H+ + NADH + Maleylacetate → NAD + 3-Oxoadipate | cytosol | 1.3.1.32 | NC_017080_1_3040676_3042100 | -
3-oxoadipate:NADP+ oxidoreductase | H+ + NADPH + Maleylacetate → NADP + 3-Oxoadipate | cytosol | 1.3.1.32 | NC_017080_1_3040676_3042100 | -
maleylacetate reductase | H+ + NADH + 5-Methylmaleylacetate → NAD + 2-Methyl-3-oxoadipate | cytosol | 1.3.1.32 | NC_017080_1_3040676_3042100 | -